One subsystem of Thermotoga maritima MSB8 (ModelSEED/ProjectNotebooks), a genome-scale metabolic model of Thermotoga maritima MSB8: 4 reactions and 3 genes.
The model file names no subsystems; reactions are grouped by the subsystem or pathway that their identifiers have in BiGG, VMH, KEGG or MetaCyc, so a group may be only a fragment of its pathway.

1. L-Glutamate:tRNA(Glu) ligase (AMP-forming), EC 6.1.1.17, 6.1.1.24
   ATP + H+ + L-Glutamate + tRNA-Glu => L-Glutamyl-tRNA-Glu + PPi + AMP  (cytosol)
   Genes: peg_1855 or peg_1336

2. ATP:cobinamide Cobeta-adenosyltransferase, EC 2.5.1.17
   ATP + Cobinamide <=> Triphosphate + Adenosyl cobinamide  (cytosol)
   Genes: peg_1449

3. ATP:cob(I)yrinic acid-a,c-diamide Cobeta-adenosyltransferase, EC 2.5.1.17
   ATP + Cob(I)yrinate diamide <=> Triphosphate + Adenosyl cobyrinate diamide  (cytosol)
   Genes: peg_1449

4. cob(I)alamin adenosyltransferase, EC 2.5.1.17
   ATP + Cbl <=> Triphosphate + Calomide  (cytosol)
   Genes: peg_1449

Subsystem: Porphyrin and chlorophyll metabolism